Pathway: Biosynthesis of amino acids - Methanothermus sociabilis JCM 10723
KEGG pathway msoc01230
Organism: Methanothermus sociabilis JCM 10723 (Prokaryotes > Archaea > Methanobacteriota > Methanobacteriales)
Derived from the reference map by orthology, which does not show that the pathway is active here.
Only part of this genome's gene assignments is listed here.
Class: Pathway map

Reactions
(2S,4S)-4-Hydroxy-2,3,4,5-tetrahydrodipicolinate => 2,3,4,5-Tetrahydrodipicolinate. 2,3,4,5-Tetrahydrodipicolinate + NAD+ + H2O <=> (2S,4S)-4-Hydroxy-2,3,4,5-tetrahydrodipicolinate + NADH + H+ (R04198, EC 1.17.1.8). Catalysed by 4-hydroxy-tetrahydrodipicolinate reductase: dapB (JCM10723_03770).
(2S,4S)-4-Hydroxy-2,3,4,5-tetrahydrodipicolinate => 2,3,4,5-Tetrahydrodipicolinate. 2,3,4,5-Tetrahydrodipicolinate + NADP+ + H2O <=> (2S,4S)-4-Hydroxy-2,3,4,5-tetrahydrodipicolinate + NADPH + H+ (R04199, EC 1.17.1.8). Catalysed by 4-hydroxy-tetrahydrodipicolinate reductase: dapB.
LL-2,6-Diaminoheptanedioate <=> meso-2,6-Diaminoheptanedioate (R02735, EC 5.1.1.7). Catalysed by diaminopimelate epimerase: dapF (JCM10723_07080).
N-Acetyl-L-glutamate => N-Acetyl-L-glutamate 5-phosphate. ATP + N-Acetyl-L-glutamate <=> ADP + N-Acetyl-L-glutamate 5-phosphate (R02649, EC 2.7.2.8). Catalysed by acetylglutamate kinase: argB (JCM10723_09890).
N-Acetyl-L-glutamate 5-phosphate => N-Acetyl-L-glutamate 5-semialdehyde. N-Acetyl-L-glutamate 5-semialdehyde + Orthophosphate + NADP+ <=> N-Acetyl-L-glutamate 5-phosphate + NADPH + H+ (R03443, EC 1.2.1.38). Catalysed by N-acetyl-gamma-glutamyl-phosphate reductase: argC (JCM10723_08880).
Glycerone phosphate <=> D-Glyceraldehyde 3-phosphate. D-Glyceraldehyde 3-phosphate <=> Glycerone phosphate (R01015, EC 5.3.1.1). Catalysed by triosephosphate isomerase (TIM): tpiA (JCM10723_11770).
3-Phospho-D-glycerate <=> 2-Phospho-D-glycerate. 2-Phospho-D-glycerate <=> 3-Phospho-D-glycerate (R01518, EC 5.4.2.12). Catalysed by 2,3-bisphosphoglycerate-independent phosphoglycerate mutase: JCM10723_01220.
O-Phospho-L-serine => L-Serine. O-Phospho-L-serine + H2O <=> L-Serine + Orthophosphate (R00582, EC 3.1.3.3). Catalysed by phosphoserine phosphatase: serB (JCM10723_11990).
Phenylpyruvate => L-Phenylalanine. L-Phenylalanine + 2-Oxoglutarate <=> Phenylpyruvate + L-Glutamate (R00694, EC 2.6.1.9). Catalysed by histidinol-phosphate aminotransferase: hisC (JCM10723_11480).
3-(4-Hydroxyphenyl)pyruvate => L-Tyrosine. L-Tyrosine + 2-Oxoglutarate <=> 3-(4-Hydroxyphenyl)pyruvate + L-Glutamate (R00734, EC 2.6.1.9). Catalysed by histidinol-phosphate aminotransferase: hisC.
3-(Imidazol-4-yl)-2-oxopropyl phosphate => L-Histidinol phosphate. L-Histidinol phosphate + 2-Oxoglutarate <=> 3-(Imidazol-4-yl)-2-oxopropyl phosphate + L-Glutamate (R03243, EC 2.6.1.9). Catalysed by histidinol-phosphate aminotransferase: hisC.
